AGORA2 Bacteroides stercoris CC31F: Xenobiotics metabolism
Organism: Bacteroides stercoris CC31F
33 reactions and 23 genes.

1. 5-Amino-4-imidazole carboxylate synthase
   5-Aminoimidazole + CO2 <=> 4-Amino-5-imidazolecarboxylic acid + H+  (cytosol)
   Genes: WP_016661360.1

2. 2-carboxybenzaldehyde dehydrogenase
   H2O + NAD+ + o-Formylbenzoic acid <=> 2 H+ + NADH + Phthalate  (cytosol)
   Genes: HMPREF1181_RS03115 or WP_005656230.1

3. 2-Hydroxy-6-oxo-6-(2-carboxyphenyl)-hexa-2,4-dienoate hydrolase
   2-Hydroxy-6-oxo-6-(2-carboxyphenyl)-hexa-2,4-dienoate + H2O <=> H+ + 2-Oxopent-4-enoate + Phthalate  (cytosol)
   Genes: HMPREF1181_RS10585

4. 2-Hydroxy-6-oxo-(2-aminophenyl)-hexa-2,4-dienoate benzoylhydrolase
   2-Hydroxy-6-oxo-(2-aminophenyl)-hexa-2,4-dienoate + H2O <=> anthranilate + H+ + 2-Oxopent-4-enoate  (cytosol)
   Genes: HMPREF1181_RS10585

5. 2-Hydroxy-6-oxo-octa-2,4-dienoate acylhydrolase
   2-Hydroxy-6-oxo-octa-2,4-dienoate + H2O <=> H+ + 2-Oxopent-4-enoate + Propionate  (cytosol)
   Genes: HMPREF1181_RS10585

6. Cyclohexylamine:oxygen oxidoreductase (deaminating)
   Cyclohexylamine + H2O + O2 => Cyclohexanone + Hydrogen peroxide + Ammonium  (cytosol)
   Genes: HMPREF1181_RS01800 or WP_005655736.1

7. 3-Carboxy-2-hydroxymuconate semialdehyde decarboxylase
   2-Hydroxymuconate semialdehyde + CO2 <=> 3-Carboxy-2-hydroxymuconate semialdehyde + H+  (cytosol)
   Genes: WP_016661360.1

8. Bis(4-chlorophenyl)methane carboxylase
   Bis(4-chlorophenyl)methane + CO2 <=> Bis(4-chlorophenyl)acetate + H+  (cytosol)
   Genes: WP_016661360.1

9. Cyromazine hydrolase
   Cyclopropylmelamine + H2O + H+ <=> N-Cyclopropylammeline + Ammonium  (cytosol)
   Genes: HMPREF1181_RS06160

10. N-Cyclopropylammeline Hydrolase
   N-Cyclopropylammeline + H2O + H+ <=> N-Cyclopropylammelide + Ammonium  (cytosol)
   Genes: HMPREF1181_RS06160

11. N-Cyclopropylammelide Hydrolase
   N-Cyclopropylammelide + H2O + H+ <=> Cyanuric acid + Cyclopropylamine  (cytosol)
   Genes: HMPREF1181_RS06160

12. Dichloromethane chloride-lyase (chloride-hydrolysing)
   Dichloromethane + H2O <=> 2 Hydrochloric Acid + formaldehyde  (cytosol)
   Genes: HMPREF1181_RS00010

13. formaldehyde:NAD+ oxidoreductase (mycothiol-formylating)
   formaldehyde + Mycothiol + NAD+ <=> H+ + NADH + S-Formylmycothiol  (cytosol)
   Genes: HMPREF1181_RS03115 or WP_005656230.1

14. 5-deoxy-5-fluorocytidine aminohydrolase
   5-Deoxy-5-fluorocytidine + H2O + H+ <=> 5-Deoxy-5-fluorouridine + Ammonium  (cytosol)
   Genes: HMPREF1181_RS11305

15. ATP:5-fluorodeoxyuridine 5-phosphotransferase
   5-Fluorodeoxyuridine + ATP <=> 5-Fluorodeoxyuridine monophosphate + ADP  (cytosol)
   Genes: WP_005654989.1

16. 5-fluorouridine monophosphate:diphosphate phospho-alpha-D-ribosyl-transferase
   5-Fluorouracil + H+ + 5-Phospho-alpha-D-ribose 1-diphosphate <=> 5-Fluorouridine monophosphate + Diphosphate  (cytosol)
   Genes: WP_005652075.1 or WP_016662823.1 or HMPREF1181_RS13265 or HMPREF1181_RS16065

17. ATP:guanidinoethyyl-methyl-phosphate phosphotransferase
   ATP + Guanidinoethyl methyl phosphate <=> ADP + H+ + N-Phosphoguanidinoethyl methyl phosphate  (cytosol)
   Genes: HMPREF1181_RS08035

18. 2-Hydroxyisophthalate Decarboxylase
   H+ + 2-Hydroxy-1,3-benzenedicarboxylic acid <=> CO2 + Salicylic acid, o-Hydroxybenzoic acid  (cytosol)
   Genes: WP_016661360.1

19. 4-Hydroxymethylsalicylaldehyde: NAD+ Oxidoreductase
   2-Hydroxy-4-hydroxymethyl-benzaldehyde + H2O + NAD+ <=> 4-Hydroxymethylsalicylate + 2 H+ + NADH  (cytosol)
   Genes: WP_005656230.1 or HMPREF1181_RS03115

20. 1-Hydroxy-2-naphthaldehyde: NAD+ Oxidoreductase
   1-Hydroxy-2-naphthaldehyde + H2O + NAD+ <=> 1-Hydroxy-2-naphthoate + 2 H+ + NADH  (cytosol)
   Genes: HMPREF1181_RS03115 or WP_005656230.1

21. 4-Isopropenyl-2-oxy-cyclohexanecarboxyl-CoA Hydrolase
   4-Isopropenyl-2-ketocyclohexane-1-carboxyl-CoA + H2O <=> 3-Isopropenylpimelyl-CoA + H+  (cytosol)
   Genes: HMPREF1181_RS10585

22. ATP:5-methyldeoxycytidine-5-phosphate phosphotransferase
   ATP + Deoxy-5-methylcytidylate <=> 5-Methyldeoxycytidine diphosphate + ADP  (cytosol)
   Genes: WP_005657658.1

23. 3-Methylsalicylaldehyde: NAD+ Oxidoreductase
   H2O + 2-Hydroxy-3-methylbenzaldehyde + NAD+ <=> 3-Methylsalicylate + 2 H+ + NADH  (cytosol)
   Genes: HMPREF1181_RS03115 or WP_005656230.1

24. 6-mercaptopurin:oxygen oxidoreductase
   Thiopurine + 2 H2O + 2 O2 => 6-Thiourate + 2 Hydrogen peroxide  (cytosol)
   Genes: WP_005653099.1

25. 1-Naphthaldehyde: NAD+ Oxidoreductase
   1-Naphthaldehyde + H2O + NAD+ <=> alpha-Naphthoic acid + 2 H+ + NADH  (cytosol)
   Genes: HMPREF1181_RS03115 or WP_005656230.1

26. 2-Naphthaldehyde: NAD+ Oxidoreductase
   2-Naphthaldehyde + H2O + NAD+ <=> beta-Naphthoic acid + 2 H+ + NADH  (cytosol)
   Genes: HMPREF1181_RS03115 or WP_005656230.1

27. 6-oxocyclohex-1-ene-1-carbonyl-CoA hydrolase (decyclizing)
   6-Ketoxycyclohex-1-ene-1-carboxyl-CoA + 2 H2O <=> 3-Hydroxypimelyl-CoA + H+  (cytosol)
   Genes: HMPREF1181_RS10585

28. 6-Oxo-2-hydroxy-7-(4-chlorophenyl)-3,8,8-trichloroocta-2E,4E,7E-trienoate hydrolase
   6-Oxo-2-hydroxy-7-(4-chlorophenyl)-3,8,8-trichloroocta-2E,4E,7E- trienoate + H2O <=> 2-(4-Chlorophenyl)-3,3-dichloropropenoate + H+ + 2-Hydroxy-3-chloropenta-2,4-dienoate  (cytosol)
   Genes: HMPREF1181_RS10585

29. Paraoxon Hydrolase
   H2O + Paraoxon <=> 4-nitrophenolate + Diethylphosphoric acid + H+  (cytosol)
   Genes: WP_016662559.1 or HMPREF1181_RS13970

30. Parathion Hydrolase
   H2O + Parathion <=> 4-nitrophenolate + Diethylthiophosphoric acid + H+  (cytosol)
   Genes: HMPREF1181_RS13970 or WP_016662559.1

31. Triacetolactone lactonohydrolase
   H2O + Triacetate lactone <=> Triacetate  (cytosol)
   Genes: HMPREF1181_RS08915

32. 6-thioinosine 5-monophosphate:NAD+ oxidoreductase
   6-Thioinosine 5-monophosphate + H2O + NAD+ <=> 6-Thioxanthine 5-monophosphate + H+ + NADH  (cytosol)
   Genes: WP_016661683.1

33. ATP:viomycin O-phosphotransferase
   ATP + Viomycin <=> ADP + H+ + O-Phosphoviomycin  (cytosol)
   Genes: HMPREF1181_RS16235 or WP_016662851.1